The Consensus Genome-Scale Metabolic Model of Yeast (hongzhonglu/digital_cell_course): Fatty acid ester pathway
Organism: Saccharomyces cerevisiae S288C
26 reactions and 25 genes.

- ethanol + hexanoyl-CoA <-> CoA + ethyl hexanoate in the mitochondrion. alcohol acyltransferase (hexanoyl-CoA) (EC 2.3.1.84), encoded by EHT1 [YBR177C] or EEB1 [YPL095C]. KEGG R00627. added for FA ester pathways (PR #190)
- ethanol + octanoyl-CoA <-> CoA + ethyl octanoate in the mitochondrion. alcohol acyltransferase (octanoyl-CoA) (EC 2.3.1.84), encoded by EHT1 [YBR177C] or EEB1 [YPL095C]. KEGG R00627. added for FA ester pathways (PR #190)
- ethanol + butanoyl-CoA <-> CoA + ethyl butanoate in the mitochondrion. alcohol acyltransferase (butyryl-CoA) (EC 2.3.1.84), encoded by EHT1 [YBR177C] or EEB1 [YPL095C]. KEGG R00627. added for FA ester pathways (PR #190)
- acetyl-CoA + hexanol <-> CoA + hexyl acetate in the mitochondrion. alcohol acetyltransferase (hexanol) (EC 2.3.1.84), encoded by ATF2 [YGR177C] or ATF1 [YOR377W] or EAT1 [YGR015C]. KEGG R00627. added for FA ester pathways (PR #190)
- ethanol + decanoyl-CoA <-> CoA + ethyl decanoate in the mitochondrion. alcohol acyltransferase (decanoyl-CoA) (EC 2.3.1.84), encoded by EHT1 [YBR177C] or EEB1 [YPL095C]. KEGG R00627. added for FA ester pathways (PR #190)
- acetyl-CoA + ethanol -> CoA + ethyl acetate in the mitochondrion. mitochondrial ethanol O-acetyltransferase (EC 2.3.1.268), encoded by EAT1 [YGR015C]. KEGG R11957. added for FA ester pathways (PR #190)
- 2-oxobutanoate + H+ -> CO2 + propanal in the cytoplasm. pyruvate decarboxylase (aldedyde-forming) (EC 4.1.1.1), encoded by PDC6 [YGR087C] or PDC1 [YLR044C] or PDC5 [YLR134W]. KEGG R00636. added for FA ester pathways (PR #190)
- H+ + NADH + propanal -> NAD + propanol in the cytoplasm. aldehyde dehydrogenase (1-propanol, NAD) (EC 1.1.1.-, 1.1.1.1, 1.1.1.284), encoded by ADH5 [YBR145W] or SFA1 [YDL168W] or ADH1 [YOL086C]. KEGG R00754. added for FA ester pathways (PR #190)
- acetyl-CoA + propanol -> CoA + propyl acetate in the cytoplasm. alcohol acetyltransferase (propanol) (EC 2.3.1.84), encoded by ATF2 [YGR177C] or ATF1 [YOR377W] or EAT1 [YGR015C]. added for FA ester pathways (PR #190)
- H+ + NADPH + propanal -> NADP(+) + propanol in the cytoplasm. aldehyde dehydrogenase (1-propanol, NADP) (EC 1.1.1.-, 1.1.1.2), encoded by ADH7 [YCR105W] or YPR1 [YDR368W] or ADH6 [YMR318C]. added for FA ester pathways (PR #190)
- H2O + NAD + propanal <-> H+ + NADH + propionate in the cytoplasm. aldehyde dehydrogenase (EC 1.2.1.5), encoded by ALD2 [YMR170C] or ALD3 [YMR169C] or ALD4 [YOR374W]. added for FA ester pathways (PR #190)
- H+ + NADH + propanal -> NAD + propanol in the mitochondrion. aldehyde dehydrogenase (1-propanol, NAD) (EC 1.1.1.1), encoded by ADH4 [YGL256W] or ADH3 [YMR083W]. added for FA ester pathways (PR #190)
- 4-methylthio-2-oxobutanoate + H+ <-> CO2 + methional in the cytoplasm. 2-oxo acid decarboxylase (EC 4.1.1.1), encoded by ARO9 [YHR137W]. KEGG R00636. added for FA ester pathways (PR #190)
- H+ + NADH + methional -> NAD + methionol in the cytoplasm. aldehyde dehydrogenase (methionol, NAD) (EC 1.1.1.-, 1.1.1.1, 1.1.1.284), encoded by ADH5 [YBR145W] or SFA1 [YDL168W] or ADH1 [YOL086C]. KEGG R00754. added for FA ester pathways (PR #190)
- acetyl-CoA + methionol -> CoA + methionyl acetate in the cytoplasm. alcohol acetyltransferase (methionol) (EC 2.3.1.84), encoded by ATF2 [YGR177C] or ATF1 [YOR377W] or EAT1 [YGR015C]. added for FA ester pathways (PR #190)
- H+ + NADPH + methional -> NADP(+) + methionol in the cytoplasm. aldehyde dehydrogenase (methionol, NADP) (EC 1.1.1.-, 1.1.1.2), encoded by ADH7 [YCR105W] or YPR1 [YDR368W] or ADH6 [YMR318C]. added for FA ester pathways (PR #190)
- H+ + NADH + methional -> NAD + methionol in the mitochondrion. aldehyde dehydrogenase (methionol, NAD) (EC 1.1.1.1), encoded by ADH4 [YGL256W] or ADH3 [YMR083W]. added for FA ester pathways (PR #190)
- 3-(4-hydroxyphenyl)pyruvate + H+ -> CO2 + (4-hydroxyphenyl)acetaldehyde in the cytoplasm. pyruvate decarboxylase (hydroxy-phenyl) (EC 4.1.1.1), encoded by PDC6 [YGR087C] or PDC1 [YLR044C] or PDC5 [YLR134W]. added for FA ester pathways (PR #190)
- H+ + NADH + (4-hydroxyphenyl)acetaldehyde -> NAD + tyrosol in the cytoplasm. aldehyde dehydrogenase (tyrosol, NAD) (EC 1.1.1.-, 1.1.1.1, 1.1.1.284), encoded by ADH5 [YBR145W] or SFA1 [YDL168W] or ADH1 [YOL086C]. added for FA ester pathways (PR #190)
- acetyl-CoA + tyrosol -> CoA + tyrosyl acetate in the cytoplasm. alcohol acetyltransferase (tyrosol) (EC 2.3.1.84), encoded by ATF2 [YGR177C] or ATF1 [YOR377W] or EAT1 [YGR015C]. added for FA ester pathways (PR #190)
- H+ + NADPH + (4-hydroxyphenyl)acetaldehyde -> NADP(+) + tyrosol in the cytoplasm. aldehyde dehydrogenase (tyrosol, NADP) (EC 1.1.1.-, 1.1.1.2), encoded by ADH7 [YCR105W] or YPR1 [YDR368W] or ADH6 [YMR318C]. added for FA ester pathways (PR #190)
- H+ + NADH + (4-hydroxyphenyl)acetaldehyde -> NAD + tyrosol in the mitochondrion. aldehyde dehydrogenase (tyrosol, NAD) (EC 1.1.1.1), encoded by ADH4 [YGL256W] or ADH3 [YMR083W]. added for FA ester pathways (PR #190)
- ATP + CoA + propionate <-> AMP + diphosphate + propionyl-CoA in the peroxisome. short-chain-fatty-acid-CoA ligase (propionate) (EC 6.2.1.3), encoded by FAA1 [YOR317W] or FAA2 [YER015W] or FAA3 [YIL009W] or FAA4 [YMR246W]. added for FA ester pathways (PR #190)
- ethanol + propionyl-CoA <-> CoA + ethyl propionate in the mitochondrion. alcohol acyltransferase (propionyl-CoA) (EC 2.3.1.84), encoded by EHT1 [YBR177C] or EEB1 [YPL095C]. added for FA ester pathways (PR #190)
- H2O + isobutyraldehyde + NAD <-> 2 H+ + NADH + isobutyrate in the cytoplasm. isobutyraldehyde dehydrogenase, c (EC 1.2.1.3), encoded by ALD4 [YOR374W] or ALD6 [YPL061W]. KEGG R00538. Volatile esters and polyphosphate curation (PR #337)
- 2-methylbutanal + H2O + NAD <-> 2 H+ + NADH + 2-methylbutyrate in the cytoplasm. 2-methylbutanal dehydrogenase, c (EC 1.2.1.3), encoded by ALD4 [YOR374W] or ALD6 [YPL061W]. KEGG R00538. Volatile esters and polyphosphate curation (PR #337)

Genes: EHT1, EEB1, ATF2, ATF1, EAT1, PDC6, PDC1, PDC5, ADH5, SFA1, ADH1, ADH4, ADH3, ADH7, YPR1, ADH6, ARO9, ALD2, ALD3, ALD4, FAA1, FAA2, FAA3, FAA4, ALD6